Valine, leucine and isoleucine degradation in Haemophilus influenzae Rd KW20
Subsystem of Haemophilus influenzae Rd KW20 (ModelSEED/ProjectNotebooks), a genome-scale metabolic model of Haemophilus influenzae Rd KW20. It holds 7 reactions and 3 genes.
The model file names no subsystems; reactions are grouped by the subsystem or pathway that their identifiers have in BiGG, VMH, KEGG or MetaCyc, so a group may be only a fragment of its pathway.

1. L-Valine:2-oxoglutarate aminotransferase, EC 2.6.1.42, 2.6.1.6
   2-Oxoglutarate + L-Valine <-> L-Glutamate + 3-Methyl-2-oxobutanoate  (cytosol)
   Genes: peg_1140

2. L-Leucine:2-oxoglutarate aminotransferase, EC 2.6.1.42, 2.6.1.6, 2.6.1.67
   L-Leucine + 2-Oxoglutarate <-> 4MOP + L-Glutamate  (cytosol)
   Genes: peg_1140

3. L-Isoleucine:2-oxoglutarate aminotransferase, EC 2.6.1.42
   L-Isoleucine + 2-Oxoglutarate <-> 3MOP + L-Glutamate  (cytosol)
   Genes: peg_1140

4. rxn07434, EC 1.2.4.4
   TPP + 3MOP + H+ -> 2-Methyl-1-hydroxybutyl-TPP + CO2  (cytosol)
   Genes: GAP

5. rxn07435, EC 1.2.4.4
   Lipoamide + 2-Methyl-1-hydroxybutyl-TPP <-> TPP + S-(2-Methylbutanoyl)-dihydrolipoamide-E  (cytosol)
   Genes: GAP

6. (S)-2-methylbutanoyl-CoA:enzyme N6-(dihydrolipoyl)lysine, EC 2.3.1.168
   2-Methylbutyryl-CoA + Dihydrolipoamide <-> S-(2-Methylbutanoyl)-dihydrolipoamide-E + CoA  (cytosol)
   Genes: GAP

7. Propanoyl-CoA:acetyl-CoA C-acyltransferase, EC 2.3.1.16, 2.3.1.9
   Acetyl-CoA + Propionyl-CoA <-> 2-Methylacetoacetyl-CoA + CoA  (cytosol)
   Genes: peg_739

Genes: peg_1140, GAP, peg_739